Degradation of aromatic compounds - Halomonas sp. H5
KEGG pathway hphz01220
Organism: Halomonas sp. H5 (Prokaryotes > Bacteria > other Gammaproteobacteria > Halomonas)
Derived from the reference map by orthology, which does not show that the pathway is active here.
Only part of this genome's gene assignments is listed here.
Class: Pathway map

## Reactions
Benzoate => (1R,6S)-1,6-Dihydroxycyclohexa-2,4-diene-1-carboxylate. Benzoate + NADH + H+ + Oxygen <=> (1R,6S)-1,6-Dihydroxycyclohexa-2,4-diene-1-carboxylate + NAD+ (R05621, EC 1.14.12.10). Catalysed by benzoate/toluate 1,2-dioxygenase subunit beta: benB (ACQ1W9_02485).
Toluate => cis-1,2-Dihydroxy-4-methylcyclohexa-3,5-diene-1-carboxylate. Toluate + Oxygen + NADH + H+ <=> cis-1,2-Dihydroxy-4-methylcyclohexa-3,5-diene-1-carboxylate + NAD+ (R05290, EC 1.14.12.-). Catalysed by benzoate/toluate 1,2-dioxygenase subunit beta: benB.
o-Toluate => 1,2-Dihydroxy-6-methylcyclohexa-3,5-dienecarboxylate. o-Toluate + Oxygen + NADH + H+ <=> 1,2-Dihydroxy-6-methylcyclohexa-3,5-dienecarboxylate + NAD+ (R05428, EC 1.14.12.-). Catalysed by benzoate/toluate 1,2-dioxygenase subunit beta: benB.
m-Methylbenzoate => 1,6-Dihydroxy-5-methylcyclohexa-2,4-dienecarboxylate. m-Methylbenzoate + NADH + Oxygen + H+ <=> 1,6-Dihydroxy-5-methylcyclohexa-2,4-dienecarboxylate + NAD+ (R05665, EC 1.14.12.-). Catalysed by benzoate/toluate 1,2-dioxygenase subunit beta: benB.
Toluate => cis-1,2-Dihydroxy-4-methylcyclohexa-3,5-diene-1-carboxylate. Toluate + Oxygen + NADPH + H+ <=> cis-1,2-Dihydroxy-4-methylcyclohexa-3,5-diene-1-carboxylate + NADP+ (R05291, EC 1.14.12.-). Catalysed by benzoate/toluate 1,2-dioxygenase subunit beta: benB.
3,4-Dihydroxybenzoate => 3-Carboxy-cis,cis-muconate. 3,4-Dihydroxybenzoate + Oxygen <=> 3-Carboxy-cis,cis-muconate (R01631, EC 1.13.11.3). Catalysed by protocatechuate 3,4-dioxygenase, alpha subunit: pcaG (ACQ1W9_02270); protocatechuate 3,4-dioxygenase, beta subunit: pcaH (ACQ1W9_02265).
4-Hydroxybenzoate => 3,4-Dihydroxybenzoate. 4-Hydroxybenzoate + Oxygen + NADPH + H+ <=> 3,4-Dihydroxybenzoate + NADP+ + H2O (R01298, EC 1.14.13.2). Catalysed by p-hydroxybenzoate 3-monooxygenase: pobA (ACQ1W9_02305), pobA (ACQ1W9_02455).
Benzoate => (1R,6S)-1,6-Dihydroxycyclohexa-2,4-diene-1-carboxylate. Benzoate + NADPH + H+ + Oxygen <=> (1R,6S)-1,6-Dihydroxycyclohexa-2,4-diene-1-carboxylate + NADP+ (R05622, EC 1.14.12.10). Catalysed by benzoate/toluate 1,2-dioxygenase subunit beta: benB.
2-Fluorobenzoate => 6-Fluorocyclohexadiene-cis,cis-1,2-diol-1-carboxylate. 2-Fluorobenzoate + NADH + H+ + Oxygen <=> 6-Fluorocyclohexadiene-cis,cis-1,2-diol-1-carboxylate + NAD+ (R08101, EC 1.14.12.10). Catalysed by benzoate/toluate 1,2-dioxygenase subunit beta: benB.
3-Fluorobenzoate => 5-Fluorocyclohexadiene-cis,cis-1,2-diol-1-carboxylate. 3-Fluorobenzoate + NADH + H+ + Oxygen <=> 5-Fluorocyclohexadiene-cis,cis-1,2-diol-1-carboxylate + NAD+ (R08109, EC 1.14.12.10). Catalysed by benzoate/toluate 1,2-dioxygenase subunit beta: benB.
4-Fluorobenzoate => 4-Fluorocyclohexadiene-cis,cis-1,2-diol-1-carboxylate. 4-Fluorobenzoate + NADH + H+ + Oxygen <=> 4-Fluorocyclohexadiene-cis,cis-1,2-diol-1-carboxylate + NAD+ (R08110, EC 1.14.12.10). Catalysed by benzoate/toluate 1,2-dioxygenase subunit beta: benB.
